butachlor degradation in Nostoc punctiforme
Subsystem of Nostoc-punctiforme (paromita98/RECONSTRUCTION-OF-GENOME-SCALE-METABOLIC-MODEL), a genome-scale metabolic model of Nostoc punctiforme. It holds 3 reactions.

1. Chloroacetic acid halidohydrolase, EC 3.8.1.3
   H2O + Chloroacetic acid <-> H+ + Glycolate + Cl-  (cytosol)

2. rxn02050, EC 3.8.1.3
   H+ + Glycolate + F- <-> H2O + HFA  (cytosol)

3. Haloacetate halidohydrolase, EC 3.8.1.3
   H2O + Haloacetate <-> H+ + Glycolate + Halide  (cytosol)